matlab (sysbiolux/ISB705MetabolicNetworkModeling): Fatty acid oxidation (part 6 of 7)
Organism: Homo sapiens
961 reactions and 90 genes.

- L-Carnitine + 9Z-Heptadecenoyl Coenzyme A <-> CoA + Heptadecenoylcarnitine(8) in the cytosol. Carnitine O-Palmitoyltransferase (EC 2.3.1.21), encoded by CPT1A or CPT1C or CPT1B.
- CoA + Octadecenoylcarnitine(7) <-> L-Carnitine + 11Z-Octadecenoyl Coenzyme A in the cytosol. Carnitine O-Palmitoyltransferase (EC 2.3.1.21), encoded by CPT1A or CPT1C or CPT1B.
- L-Carnitine + 7Z-Octadecenoyl Coenzyme A <-> CoA + Octadecenoylcarnitine(11) in the cytosol. Carnitine O-Palmitoyltransferase (EC 2.3.1.21), encoded by CPT1A or CPT1C or CPT1B.
- CoA + Nonadecanoylcarnitine <-> L-Carnitine + Nonadecanoyl Coenzyme A in the cytosol. Carnitine O-Palmitoyltransferase (EC 2.3.1.21), encoded by CPT1A or CPT1C or CPT1B.
- H2O + Nonadecanoyl Coenzyme A -> H+ + CoA + Nonadecanoic Acid in the cytosol. Palmitoyl Coenzyme A Hydrolase (EC 3.1.2.2), encoded by ACOT7 or ACOT2 or BAAT or ACOT4 or ACOT1 or ACOT6 or LOC344967.
- L-Carnitine + 13Z-Eicosenoyl Coenzyme A <-> CoA + Eicosenoylcarnitine(7) in the cytosol. Carnitine O-Palmitoyltransferase (EC 2.3.1.21), encoded by CPT1A or CPT1C or CPT1B.
- L-Carnitine + 11Z-Eicosenoyl Coenzyme A <-> CoA + Eicosenoylcarnitine(9) in the cytosol. Carnitine O-Palmitoyltransferase (EC 2.3.1.21), encoded by CPT1A or CPT1C or CPT1B.
- L-Carnitine + 9Z-Eicosenoyl Coenzyme A <-> CoA + Eicosenoylcarnitine(11) in the cytosol. Carnitine O-Palmitoyltransferase (EC 2.3.1.21), encoded by CPT1A or CPT1C or CPT1B.
- L-Carnitine + 8Z,11Z-Eicosadienoyl Coenzyme A <-> CoA + 8Z,11Z-Eicosadienoylcarnitine in the cytosol. Carnitine O-Palmitoyltransferase (EC 2.3.1.21), encoded by CPT1A or CPT1C or CPT1B.
- L-Carnitine + 5Z,8Z,11Z-Eicosatrienoyl Coenzyme A <-> CoA + 5Z,8Z,11Z-Eicosatrienoylcarnitine in the cytosol. Carnitine O-Palmitoyltransferase (EC 2.3.1.21), encoded by CPT1A or CPT1C or CPT1B.
- CoA + Heneicosanoylcarnitine <-> L-Carnitine + Heneicosanoyl Coenzyme A in the cytosol. Carnitine O-Palmitoyltransferase (EC 2.3.1.21), encoded by CPT1A or CPT1C or CPT1B.
- H2O + Heneicosanoyl Coenzyme A -> H+ + CoA + Heneicosanoic Acid in the cytosol. Palmitoyl Coenzyme A Hydrolase (EC 3.1.2.2), encoded by ACOT7 or ACOT2 or BAAT or ACOT4 or ACOT1 or ACOT6 or LOC344967.
- L-Carnitine + Docosenoyl Coenzyme A <-> CoA + Docosenoylcarnitine in the cytosol. Carnitine O-Palmitoyltransferase (EC 2.3.1.21), encoded by CPT1A or CPT1C or CPT1B.
- L-Carnitine + 11Z-Docosenoyl Coenzyme A <-> CoA + Docosenoylcarnitine(11) in the cytosol. Carnitine O-Palmitoyltransferase (EC 2.3.1.21), encoded by CPT1A or CPT1C or CPT1B.
- CoA + Octadecatrienoylcarnitine <-> L-Carnitine + Alpha-Linolenoyl Coenzyme A in the cytosol. Carnitine O-Palmitoyltransferase (EC 2.3.1.21), encoded by CPT1A or CPT1C or CPT1B.
- L-Carnitine + 11Z,14Z,17Z-Eicosatrienoyl Coenzyme A <-> CoA + 11Z,14Z,17Z-Eicosatrienoylcarnitine in the cytosol. Carnitine O-Palmitoyltransferase (EC 2.3.1.21), encoded by CPT1A or CPT1C or CPT1B.
- L-Carnitine + 13Z,16Z,19Z-Docosatrienoyl Coenzyme A <-> CoA + 13Z,16Z,19Z-Docosatrienoylcarnitine in the cytosol. Carnitine O-Palmitoyltransferase (EC 2.3.1.21), encoded by CPT1A or CPT1C or CPT1B.
- L-Carnitine + 10Z,13Z,16Z,19Z-Docosatetraenoyl Coenzyme A <-> CoA + 10Z,13Z,16Z,19Z-Docosatetraenoylcarnitine in the cytosol. Carnitine O-Palmitoyltransferase (EC 2.3.1.21), encoded by CPT1A or CPT1C or CPT1B.
- L-Carnitine + (11Z,14Z)-Icosadienoyl Coenzyme A <-> CoA + 11Z,14Z-Eicosadienoylcarnitine in the cytosol. Carnitine O-Palmitoyltransferase (EC 2.3.1.21), encoded by CPT1A or CPT1C or CPT1B.
- L-Carnitine + 13Z,16Z-Docosadienoyl Coenzyme A <-> H+ + CoA + 13Z,16Z-Docosadienoylcarnitine in the cytosol. Carnitine O-Palmitoyltransferase (EC 2.3.1.21), encoded by CPT1A or CPT1C or CPT1B.
- H2O + Alpha-Linolenoyl Coenzyme A -> H+ + CoA + Alpha-Linolenate in the cytosol. Palmitoyl Coenzyme A Hydrolase (EC 3.1.2.2), encoded by ACOT7 or ACOT2 or BAAT or ACOT4 or ACOT1 or ACOT6 or LOC344967.
- ATP + CoA + Alpha-Linolenate -> AMP + Diphosphate + Alpha-Linolenoyl Coenzyme A in the cytosol. Fatty-Acid- Coenzyme A Ligase (EC 6.2.1.3), encoded by ACSL1. PMID 15292367.
- H2O + 11Z-Octadecenoyl Coenzyme A -> H+ + CoA + Vaccenic Acid in the cytosol. Palmitoyl Coenzyme A Hydrolase (EC 3.1.2.2), encoded by ACOT7 or ACOT2 or BAAT or ACOT4 or ACOT1 or ACOT6 or LOC344967.
- ATP + CoA + Vaccenic Acid -> AMP + Diphosphate + 11-Octadecenoyl Coenzyme A in the cytosol. Fatty-Acid- Coenzyme A Ligase (EC 6.2.1.3), encoded by ACSL1. PMID 15292367.
- H2O + Myristoyl Coenzyme A -> H+ + CoA + Tetradecanoic Acid in the cytosol. Palmitoyl Coenzyme A Hydrolase (EC 3.1.2.2), encoded by ACOT7 or ACOT2 or BAAT or ACOT4 or ACOT1 or ACOT6 or LOC344967.
- ATP + CoA + Tetradecanoic Acid -> AMP + Diphosphate + Myristoyl Coenzyme A in the cytosol. Fatty-Acid- Coenzyme A Ligase (Tetradecanoate) (EC 6.2.1.3), encoded by ACSL3.
- H2O + Lauroyl Coenzyme A -> H+ + CoA + Dodecanoic Acid in the cytosol. Palmitoyl Coenzyme A Hydrolase (EC 3.1.2.2), encoded by ACOT7 or ACOT2 or BAAT or ACOT4 or ACOT1 or ACOT6 or LOC344967.
- Docosanoic Acid [cytosol] <-> Docosanoic Acid [endoplasmic reticulum]. Transport of Docosanoic Acid by Diffusion, no gene assigned. PMID 10331655, 11478365. free fatty acids transported by simple diffusion, fatty acid transport proteins may be involved. Depends on the physiological concentration of these fatty acids.
- 3 Oxygen + 2 H+ + 3 NADPH + Docosanoic Acid -> 4 H2O + 3 NADP+ + Docosanedioicacid in the endoplasmic reticulum. Fatty Acid Omega Oxidation by Hydroxylases (C22->C22Dc), Endoplasmatic Reticulum, encoded by CYP4F2 and CYP4F3. PMID 15716582, 19783438. for the production of dicarboxylic acids.PMID: 15716582,PMID: 19783438. one proton was added to the product for elemental and charge balancing.
- Docosanedioicacid [endoplasmic reticulum] <-> Docosanedioicacid [cytosol]. Transport of Docosanedioic Acid by Diffusion, no gene assigned. PMID 10331655, 11478366. free fatty acids transported by simple diffusion, fatty acid transport proteins may be involved. Depends on the physiological concentration of these fatty acids.
- Docosanedioicacid [cytosol] <-> Docosanedioicacid [extracellular space]. Excretion of Docosanedioic Acid, no gene assigned. PMID 15716582. high levels may be excreted in urine in case of peroxisomal biogenesis disorders
- Oxygen + NADPH + Docosanoic Acid -> H2O + NADP+ + W-Hydroxydocosanoicacid in the endoplasmic reticulum. Fatty Acid Omega Oxidation (C22->W-Ohc22), Endoplasmatic Reticulum, encoded by CYP4F2 and CYP4F3. PMID 15716582, 19783438. omega oxidation of docosanoic acid in rat liver microsomes,showing two possible pathways
- W-Hydroxydocosanoicacid [endoplasmic reticulum] <-> W-Hydroxydocosanoicacid [cytosol]. Transport of W-Hydroxydocosanoic Acid by Diffusion, no gene assigned. PMID 10331655, 11478366. free fatty acids transported by simple diffusion, fatty acid transport proteins may be involved. Depends on the physiological concentration of these fatty acids.
- H2O + 2 NAD+ + W-Hydroxydocosanoicacid -> 2 H+ + 2 NADH + Docosanedioicacid in the cytosol. Fatty Acid Omega Oxidation (W-Ohc22->C22Dc), encoded by ADH5 and ALDH3A2. PMID 15716582. one proton was added to the product for elemental and charge balancing.
- Oxygen + NADPH + Hexadecanoate (N-C16:0) -> H2O + NADP+ + Omega Hydroxy Hexadecanoate (N-C16:0) in the endoplasmic reticulum. Fatty Acid Omega Oxidation (C16->W-Ohc16), Endoplasmatic Reticulum, encoded by CYP4F2 and CYP4F3. PMID 4703570, 9827430, 15060085.
- Omega Hydroxy Hexadecanoate (N-C16:0) [endoplasmic reticulum] <-> Omega Hydroxy Hexadecanoate (N-C16:0) [cytosol]. Transport of W-Hydroxypalmitic Acid by Diffusion, no gene assigned. PMID 10331655, 11478366. free fatty acids transported by simple diffusion, fatty acid transport proteins may be involved. Depends on the physiological concentration of these fatty acids.
- H2O + 2 NAD+ + Omega Hydroxy Hexadecanoate (N-C16:0) -> 2 H+ + 2 NADH + Hexadecanediocacid in the cytosol. Fatty Acid Omega Oxidation (W-Ohc16->C16Dc), encoded by ADH5 and ALDH3A2. PMID 15060085. undergoes series of beta oxidation cycles to generate C8DC,C6DC,C4DC and acetate. The extra one proton was obtained in the product, from the aldehyde form of the omega-hydroxy palmitic acid (i.e. An intermediate not shown in this reaction). This was done in-order to balance the reaction and also to obtain the dicarboxylic form of the palmitic acid.
- Hexadecanediocacid [cytosol] <-> Hexadecanediocacid [endoplasmic reticulum]. Transport of Hexadecanedioc Acid by Diffusion, no gene assigned. PMID 10331655, 11478366. free fatty acids transported by simple diffusion, fatty acid transport proteins may be involved. Depends on the physiological concentration of these fatty acids.
- ATP + CoA + Hexadecanediocacid -> AMP + Diphosphate + Hexadecanedioyl Coenzyme A in the endoplasmic reticulum. Fatty Acid Activation (C16Dc), Endoplasmatic Reticulum, encoded by ACSL5. PMID 15060085. the enzyme is not yet charecterized at the molecular level.this evidence taken from mouse experiment.
- Hexadecanedioyl Coenzyme A [endoplasmic reticulum] <-> Hexadecanedioyl Coenzyme A [cytosol]. Transport of Hexadecanedioyl Coa, encoded by DBI. PMID 20511713, 11859412, 16908521, 8001684. required for the production of C16DC. acyl coA binding protein is localized in cytosol, nucelus, golgi, E.R., mitochondrial inter memebrane space. In mitochondria its released when the integrity of the organelle is compromised. It has wide role in lipid metabolism, also acts as a coA transporter between different cellular compartments. can transport accumulated acyl coAs from cutosol into mitochondria for beta oxidation or into cytosol for either transport into other compartemnts or for elliciting signalling cascades.
- Hexadecanedioyl Coenzyme A [endoplasmic reticulum] -> Hexadecanedioyl Coenzyme A [peroxisome]. Transport of Hexadecanedioyl Coa, encoded by DBI. PMID 20511713, 11859412, 16908521, 8001684. required for the production of short chain DC in peroxisomes. Alternatively C16 DC can also be produced from C18DC and other higher DC. Peroxisomes does not contain ACBP, so this reaction is irrerversible
- NAD+ + CoA + Oxygen + H2O + Hexadecanedioyl Coenzyme A -> H+ + NADH + Acetyl Coenzyme A + Hydrogen Peroxide + Tetradecanedioyl Coenzyme A in the peroxisome. Fatty Acid Beta Oxidation (C16Dc->C14Dc), Peroxisomal, encoded by ACOX1 and EHHADH and HSD17B4 and ACAA1. PMID 15060085, 9827430. to acetyl coA and accumulates and then combines with free carnitine and ultimately excreated in urine
- NAD+ + CoA + Oxygen + H2O + Tetradecanedioyl Coenzyme A -> H+ + NADH + Acetyl Coenzyme A + Hydrogen Peroxide + Dodecanedioyl Coenzyme A in the peroxisome. Fatty Acid Beta Oxidation (C14Dc->C12Dc), Peroxisomal, encoded by ACOX1 and EHHADH and HSD17B4 and ACAA1. PMID 15060085, 9827430, 12651823. as a C3DC.HMDB02095,PMID: 12651823
- H2O + Dodecanedioyl Coenzyme A -> H+ + CoA + Dodecanedioic Acid in the peroxisome. Thioesterification of Dodecanedioyl Coenzyme A for Release into Cytosol, encoded by ACOT8. PMID 15007068, 18538142. human peroxisomal thioesterases are ACOT-4 and ACOT-8. ACOT 4 is specific for C4DC and C5DC, where as ACOT-8 catalyzes wide range of substrates. One proton added to the product for balancing
- Dodecanedioic Acid [peroxisome] <-> Dodecanedioic Acid [cytosol]. Transport of Dodecanedioic Acid by Diffusion, no gene assigned. simple diffusion of fatty acids freely across membranes
- ATP + CoA + Dodecanedioic Acid -> AMP + Diphosphate + Dodecanedioyl Coenzyme A in the cytosol. Activation of Dodecanedioic Acid, no gene assigned. dicarboxylic coa synthetase, origin and gene not known
- NAD+ + CoA + Oxygen + H2O + Dodecanedioyl Coenzyme A -> H+ + NADH + Acetyl Coenzyme A + Hydrogen Peroxide + Sebacoyl Coenzyme A in the peroxisome. Fatty Acid Beta Oxidation (C12Dc->C10Dc), Peroxisomal, encoded by ACOX1 and EHHADH and HSD17B4 and ACAA1. PMID 15060085, 9827430.
- NAD+ + CoA + Oxygen + H2O + Sebacoyl Coenzyme A -> H+ + NADH + Acetyl Coenzyme A + Hydrogen Peroxide + Suberyl Coenzyme A in the peroxisome. Fatty Acid Beta Oxidation (C10Dc->C8Dc), encoded by ACOX1 and EHHADH and HSD17B4 and ACAA1. PMID 15060085, 9827430.
- NAD+ + CoA + Oxygen + H2O + Suberyl Coenzyme A -> H+ + NADH + Acetyl Coenzyme A + Hydrogen Peroxide + Adipoyl Coenzyme A in the peroxisome. Fatty Acid Beta Oxidation (C8Dc->C6Dc), Peroxisomal, encoded by ACOX1 and EHHADH and HSD17B4 and ACAA1. PMID 15060085, 9827430.
- H2O + Adipoyl Coenzyme A -> H+ + CoA + Adipic Acid in the peroxisome. Thioesterification of Adipoyl Coenzyme A for Release into Cytosol, encoded by ACOT8. PMID 15007068, 18538142. human peroxisomal thioesterases are ACOT-4 and ACOT-8. ACOT 4 is specific for C4DC and C5DC, where as ACOT-8 catalyzes wide range of substrates. One proton added to the product for balancing
- Adipic Acid [peroxisome] <-> Adipic Acid [cytosol]. Transport into Cytosol (Diffusion), no gene assigned. simple diffusion of fatty acids freely across membranes
- ATP + CoA + Adipic Acid -> AMP + Diphosphate + Adipoyl Coenzyme A in the cytosol. Activation of Adipic Acid for Formation of Adipoyl Carnitine, no gene assigned. dicarboxylic coa synthetase, origin and gene not known
- NAD+ + CoA + Oxygen + H2O + Adipoyl Coenzyme A -> H+ + NADH + Acetyl Coenzyme A + Hydrogen Peroxide + Succinyl Coenzyme A in the peroxisome. Fatty Acid Beta Oxidation (C6Dc->C4Dc), Peroxisomal, encoded by ACOX1 and EHHADH and HSD17B4 and ACAA1. PMID 15060085, 9827430.
- H2O + Succinyl Coenzyme A -> H+ + CoA + Succinate in the peroxisome. Thioesterification of Succinyl Coenzyme A for Release into Cytosol (EC 3.1.2.3), encoded by ACOT4 or ACOT8. PMID 15007068, 18538142. human peroxisomal thioesterases are ACOT-4 and ACOT-8. ACOT 4 is specific for C4DC and C5DC, where as ACOT-8 catalyzes wide range of substrates. One proton added to the product for balancing
- Oxygen + H2O + Adipoyl Coenzyme A -> Hydrogen Peroxide + 3-Hydroxy-Adipoyl Coenzyme A in the peroxisome. Formation of 3-Hydroxy-Adipoyl Coa (EC 1.3.3.6, 4.2.1.17), encoded by (ACOX1 and ECH1) or (ACOX1 and EHHADH) or (ACOX1 and ECH1) or (ACOX1 and EHHADH). PMID 2739576.
- H2O + 3-Hydroxy-Adipoyl Coenzyme A -> H+ + CoA + 3-Hydroxy-Adipate in the peroxisome. Formation of 3-Hydroxy-Adipate, no gene assigned. PMID 2739576.
- H2O + Suberyl Coenzyme A -> H+ + CoA + Suberic Acid in the peroxisome. Thioesterification of Suberyl Coenzyme A for Release into Cytosol, encoded by ACOT8. PMID 15007068, 18538142. human peroxisomal thioesterases are ACOT-4 and ACOT-8. ACOT 4 is specific for C4DC and C5DC, where as ACOT-8 catalyzes wide range of substrates. One proton added to the product for balancing
- Suberic Acid [peroxisome] <-> Suberic Acid [cytosol]. Transport of Suberic Acid into Cytosol (Diffusion), no gene assigned. simple diffusion of fatty acids freely across membranes
- ATP + CoA + Suberic Acid -> AMP + Diphosphate + Suberyl Coenzyme A in the cytosol. Activation of Suberic Acid for Formation of Suberyl Carnitine, no gene assigned. dicarboxylic coa synthetase, origin and gene not known
- Oxygen + H2O + Suberyl Coenzyme A -> Hydrogen Peroxide + 3-Hydoxy-Suberyl Coenzyme A in the peroxisome. Formation of 3-Hydoxy-Suberyl Coa (EC 1.3.3.6, 4.2.1.17), encoded by (ACOX1 and ECH1) or (ACOX1 and EHHADH) or (ACOX1 and ECH1) or (ACOX1 and EHHADH). The 3-OH-dicarboxylic acids with chain lengths longer than 10 are good substrates for ebta-oxidation
- H2O + 3-Hydoxy-Suberyl Coenzyme A -> H+ + CoA + 3-Hydoxy-Suberic Acid in the peroxisome. Formation of 3-Hydoxy-Suberic Acid, no gene assigned. The 3-OH-dicarboxylic acids with chain lengths longer than 10 are good substrates for ebta-oxidation
- H2O + Sebacoyl Coenzyme A -> H+ + CoA + Sebacicacid in the peroxisome. Thioesterification of Sebacoylcoa for Release into Cytosol, encoded by ACOT8. PMID 15007068, 18538142. human peroxisomal thioesterases are ACOT-4 and ACOT-8. ACOT 4 is specific for C4DC and C5DC, where as ACOT-8 catalyzes wide range of substrates. One proton added to the product for balancing
- Oxygen + H2O + Sebacoyl Coenzyme A -> Hydrogen Peroxide + 3-Hydroxy-Sebacoyl Coenzyme A in the peroxisome. Formation of 3-Hydroxy-Sebacoyl Coa (EC 1.3.3.6, 4.2.1.17), encoded by (ACOX1 and ECH1) or (ACOX1 and EHHADH) or (ACOX1 and ECH1) or (ACOX1 and EHHADH). PMID 8295400, 14708889, 1444166. An infant with glycogen storage disease and prolonged malnourishment showed a urinary organic acid profile during an episode of fasting hypoglycaemia with inappropriate hypoketotic dicarboxylic aciduria that was indistinguishable from that reported in long-chain L-3-hydroxyacyl-CoA dehydrogenase deficiency. Although there was a striking elevation of urinary 3-hydroxydecanedioic acid, the ratios between hydroxydicarboxylic acids were consistent with values reported to be indicate of medium-chain acyl-CoA dehydrogenase deficiency. We suspect that the fasting 3-hydroxydicarboxylic aciduria was at
- H2O + 3-Hydroxy-Sebacoyl Coenzyme A -> H+ + CoA + 3-Hydroxy-Sebacic Acid in the peroxisome. Formation of 3-Hydroxy-Sebacic Acid, no gene assigned. PMID 8295400, 14708889, 1444166. An infant with glycogen storage disease and prolonged malnourishment showed a urinary organic acid profile during an episode of fasting hypoglycaemia with inappropriate hypoketotic dicarboxylic aciduria that was indistinguishable from that reported in long-chain L-3-hydroxyacyl-CoA dehydrogenase deficiency. Although there was a striking elevation of urinary 3-hydroxydecanedioic acid, the ratios between hydroxydicarboxylic acids were consistent with values reported to be indicate of medium-chain acyl-CoA dehydrogenase deficiency. We suspect that the fasting 3-hydroxydicarboxylic aciduria was at
- H2O + 3-Methylbut-2-Enoyl Coenzyme A -> 3-Hydroxyisovaleryl Coenzyme A in the mitochondrion. Fatty Acid Beta Oxidation (C5->C5Oh), Mitochondrial, no gene assigned. alpha keto acid decarboxylase catalyzes leucine degradation, due to the absence of the next enzyme i.e acyl coA dehydrogenase isovaleryl coA accumulates and combines with free carnitine forming C5OH fattyl acyl carnitine.HMDB00754
- 3-Hydroxyisovaleryl Coenzyme A [mitochondrion] <-> 3-Hydroxyisovaleryl Coenzyme A [cytosol]. Transport of 3-Hydroxyisovalerylcoa from Mitochondria into the Cytosol, encoded by DBI. PMID 20511713, 11859412, 16908521, 8001684. acyl coA binding protein is localized in cytosol, nucelus, golgi, E.R., mitochondrial inter memebrane space. In mitochondria its released when the integrity of the organelle is compromised. It has wide role in lipid metabolism, also acts as a coA transporter between different cellular compartments. can transport accumulated acyl coAs from cutosol into mitochondria for beta oxidation or into cytosol for either transport into other compartemnts or for elliciting signalling cascades.
- Glutaryl Coenzyme A [mitochondrion] <-> Glutaryl Coenzyme A [cytosol]. Transport of Glutaryl Coenzyme A from Mitochondria into Cytosol, encoded by DBI. PMID 20511713, 11859412, 16908521, 8001684. acyl coA binding protein is localized in cytosol, nucelus, golgi, E.R., mitochondrial inter memebrane space. In mitochondria its released when the integrity of the organelle is compromised. It has wide role in lipid metabolism, also acts as a coA transporter between different cellular compartments. can transport accumulated acyl coAs from cutosol into mitochondria for beta oxidation or into cytosol for either transport into other compartemnts or for elliciting signalling cascades.
- Isovaleryl Coenzyme A [mitochondrion] -> Isovaleryl Coenzyme A [cytosol]. Transport of Isovaleryl Coenzyme A from Mitochondria into Cytosol, encoded by DBI. PMID 20511713, 11859412, 16908521, 8001684. acyl coA binding protein is localized in cytosol, nucelus, golgi, E.R., mitochondrial inter memebrane space. In mitochondria its released when the integrity of the organelle is compromised. It has wide role in lipid metabolism, also acts as a coA transporter between different cellular compartments. can transport accumulated acyl coAs from cutosol into mitochondria for beta oxidation or into cytosol for either transport into other compartemnts or for elliciting signalling cascades.
- ATP [cytosol] + CoA [cytosol] + Vaccenic Acid [extracellular space] -> AMP [cytosol] + Diphosphate [cytosol] + 11-Octadecenoyl Coenzyme A [cytosol]. Uptake of Vaccenic Acid, encoded by SLC27A1 or SLC27A2 or SLC27A3 or SLC27A4 or SLC27A5 or SLC27A6. PMID 16868315, 17901542, 17495600. fatty acid transport proteins mediate the uptake of long and very long chain fatty acids. These transport proteins are widely distributed and thought to possess fatty acid activating properties. May requires other proteins also.
- ATP + CoA + Succinate -> AMP + Diphosphate + Succinyl Coenzyme A in the cytosol. Activation of Succinate, no gene assigned. dicarboxylic coa synthetase, origin and gene not known
- H2O + Tetradecadienoyl Coenzyme A -> H+ + CoA + Cia-5,8, Tetradecadienoic Acid in the cytosol. Hydrolysis of Tetradecadienoyl Coenzyme A to Cis-5, 8-Tetradecadienoic Acid (EC 3.1.2.2), no gene assigned. hydrolysis of acylCoA to release the free fatty acids. One proton added to product side for mass and element balancing.
- H2O + Tetradecenoyl Coenzyme A (N-C14:1) -> H+ + CoA + 9E-Tetradecenoic Acid (N-C14:1) in the cytosol. Hydrolysis of Fatty Acyl Coenzyme A (14:1), encoded by ACOT1. Acyl-CoA thioesterases are a group of enzymes that catalyze the hydrolysis of acyl-CoAs to the free fatty acid and coenzyme A (CoASH), providing the potential to regulate intracellular levels of acyl-CoAs, free fatty acids and CoASH. Active towards fatty acyl-CoA with chain-lengths of C12-C16. (Q86TX2 - ACOT1_HUMAN)
- Oxygen + H+ + NADPH + Octanoate (N-C8:0) -> H2O + NADP+ + 7-Hydroxy-Octanoate in the cytosol. Formation of 7-Hydroxy-Octanoate, no gene assigned. PMID 8799296, 2094705. Three new metabolites of medium-chain fatty acid oxidation, 3-, 6- and 7-hydroxyoctanoyl beta-D-glucuronide, were identified in the urine of six infants who were fed a diet enriched in medium-chain triglycerides (MCT). Glucuronides were extracted from the urine by organic solvent extraction with ethyl acetate and by solid-phase extraction on Sep-Pak C18 cartridges. The compounds of interest were also purified from the organic solvent extract by preparative one-dimensional thin-layer chromatography. Cleavage of the glucuronides was achieved by either alkaline hydrolysis or enzymatic hydrolysis 
- H2O + Tridecanoyl Coenzyme A -> H+ + CoA + Tridecanoic Acid in the cytosol. Palmitoyl Coenzyme A Hydrolase (EC 3.1.2.2), encoded by ACOT7 or ACOT2 or BAAT or ACOT4 or ACOT1 or ACOT6 or LOC344967.
- H2O + 9E-Tetradecenoyl Coenzyme A -> H+ + CoA + 9E-Tetradecenoic Acid (N-C14:1) in the cytosol. Palmitoyl Coenzyme A Hydrolase (EC 3.1.2.2), encoded by ACOT7 or ACOT2 or BAAT or ACOT4 or ACOT1 or ACOT6 or LOC344967.
- H2O + Cis-Myrist-7-Enoyl Coenzyme A -> H+ + CoA + 7Z-Tetradecenoic Acid in the cytosol. Palmitoyl Coenzyme A Hydrolase (EC 3.1.2.2), encoded by ACOT7 or ACOT2 or BAAT or ACOT4 or ACOT1 or ACOT6 or LOC344967.
- H2O + 5Z-Tetradecenoyl Coenzyme A -> H+ + CoA + 5Z-Tetradecenoic Acid in the cytosol. Palmitoyl Coenzyme A Hydrolase (EC 3.1.2.2), encoded by ACOT7 or ACOT2 or BAAT or ACOT4 or ACOT1 or ACOT6 or LOC344967.
- H2O + 7Z-Hexadecenoyl Coenzyme A -> H+ + CoA + 7Z-Hexadecenoic Acid in the cytosol. Palmitoyl Coenzyme A Hydrolase (EC 3.1.2.2), encoded by ACOT7 or ACOT2 or BAAT or ACOT4 or ACOT1 or ACOT6 or LOC344967.
- H2O + 10Z-Heptadecenoyl Coenzyme A -> H+ + CoA + 10Z-Heptadecenoic Acid in the cytosol. Palmitoyl Coenzyme A Hydrolase (EC 3.1.2.2), encoded by ACOT7 or ACOT2 or BAAT or ACOT4 or ACOT1 or ACOT6 or LOC344967.
- H2O + 9Z-Heptadecenoyl Coenzyme A -> H+ + CoA + 9Z-Heptadecenoic Acid in the cytosol. Palmitoyl Coenzyme A Hydrolase (EC 3.1.2.2), encoded by ACOT7 or ACOT2 or BAAT or ACOT4 or ACOT1 or ACOT6 or LOC344967.
- H2O + 13Z-Octadecenoyl Coenzyme A -> H+ + CoA + 13Z-Octadecenoic Acid in the cytosol. Palmitoyl Coenzyme A Hydrolase (EC 3.1.2.2), encoded by ACOT7 or ACOT2 or BAAT or ACOT4 or ACOT1 or ACOT6 or LOC344967.
- H2O + 9E-Octadecenoic Acid -> H+ + CoA + (9E)-Octadecenoic Acid in the cytosol. Palmitoyl Coenzyme A Hydrolase (EC 3.1.2.2), encoded by ACOT7 or ACOT2 or BAAT or ACOT4 or ACOT1 or ACOT6 or LOC344967.
- ATP + CoA + (9E)-Octadecenoic Acid -> AMP + Diphosphate + (2E)-Octadecenoyl Coenzyme A in the cytosol. Fatty-Acid- Coenzyme A Ligase (EC 6.2.1.3), encoded by ACSL1. PMID 15292367.
- H2O + 7Z-Octadecenoyl Coenzyme A -> H+ + CoA + 7Z-Octadecenoic Acid in the cytosol. Palmitoyl Coenzyme A Hydrolase (EC 3.1.2.2), encoded by ACOT7 or ACOT2 or BAAT or ACOT4 or ACOT1 or ACOT6 or LOC344967.
- H2O + 13Z-Eicosenoyl Coenzyme A -> H+ + CoA + 13Z-Eicosenoic Acid in the cytosol. Palmitoyl Coenzyme A Hydrolase (EC 3.1.2.2), encoded by ACOT7 or ACOT2 or BAAT or ACOT4 or ACOT1 or ACOT6 or LOC344967.
- H2O + 9Z-Eicosenoyl Coenzyme A -> H+ + CoA + 9Z-Eicosenoic Acid in the cytosol. Palmitoyl Coenzyme A Hydrolase (EC 3.1.2.2), encoded by ACOT7 or ACOT2 or BAAT or ACOT4 or ACOT1 or ACOT6 or LOC344967.
- H2O + 8Z,11Z-Eicosadienoyl Coenzyme A -> H+ + CoA + 8Z,11Z-Eicosadienoic Acid in the cytosol. Palmitoyl Coenzyme A Hydrolase (EC 3.1.2.2), encoded by ACOT7 or ACOT2 or BAAT or ACOT4 or ACOT1 or ACOT6 or LOC344967.
- H2O + 5Z,8Z,11Z-Eicosatrienoyl Coenzyme A -> CoA + 5Z,8Z,11Z-Eicosatrienoic Acid in the cytosol. Palmitoyl Coenzyme A Hydrolase (EC 3.1.2.2), encoded by ACOT7 or ACOT2 or BAAT or ACOT4 or ACOT1 or ACOT6 or LOC344967.
- H2O + 11Z-Docosenoyl Coenzyme A -> H+ + CoA + 11Z-Docosenoic Acid in the cytosol. Palmitoyl Coenzyme A Hydrolase (EC 3.1.2.2), encoded by ACOT7 or ACOT2 or BAAT or ACOT4 or ACOT1 or ACOT6 or LOC344967.
- H2O + Tricosanoyl Coenzyme A -> H+ + CoA + Tricosanoic Acid in the cytosol. Palmitoyl Coenzyme A Hydrolase (EC 3.1.2.2), encoded by ACOT7 or ACOT2 or BAAT or ACOT4 or ACOT1 or ACOT6 or LOC344967.
- H2O + 17Z-Hexacosenoyl Coenzyme A -> H+ + CoA + 17Z-Hexacosenoic Acid in the cytosol. Palmitoyl Coenzyme A Hydrolase (EC 3.1.2.2), encoded by ACOT7 or ACOT2 or BAAT or ACOT4 or ACOT1 or ACOT6 or LOC344967.
- H2O + 11Z,14Z,17Z-Eicosatrienoyl Coenzyme A -> H+ + CoA + 11Z,14Z,17Z-Eicosatrienoic Acid in the cytosol. Palmitoyl Coenzyme A Hydrolase (EC 3.1.2.2), encoded by ACOT7 or ACOT2 or BAAT or ACOT4 or ACOT1 or ACOT6 or LOC344967.
- H2O + 13Z,16Z,19Z-Docosatrienoyl Coenzyme A -> H+ + CoA + 13Z,16Z,19Z-Docosatrienoic Acid in the cytosol. Palmitoyl Coenzyme A Hydrolase (EC 3.1.2.2), encoded by ACOT7 or ACOT2 or BAAT or ACOT4 or ACOT1 or ACOT6 or LOC344967.
- H2O + 13Z,16Z-Docosadienoyl Coenzyme A -> H+ + CoA + 13Z,16Z-Docosadienoic Acid in the cytosol. Palmitoyl Coenzyme A Hydrolase (EC 3.1.2.2), encoded by ACOT7 or ACOT2 or BAAT or ACOT4 or ACOT1 or ACOT6 or LOC344967.
- 11 NAD+ + 11 CoA + 7 Oxygen + 11 H2O + 12Z,15Z,18Z,21Z-Tetracosatetraenoyl Coenzyme A -> 11 H+ + 11 NADH + 12 Acetyl Coenzyme A + 7 Hydrogen Peroxide in the peroxisome. HMR 3053, no gene assigned.
- 11 NAD+ + 11 CoA + 6 Oxygen + 11 H2O + (9Z,12Z,15Z,18Z,21Z)-Tetracosapentaenoyl Coenzyme A -> 11 H+ + 11 NADH + 12 Acetyl Coenzyme A + 6 Hydrogen Peroxide in the peroxisome. HMR 3054 (EC 2.3.1.7), no gene assigned.
- 11 NAD+ + 11 CoA + 11 Oxygen + 11 H2O + (9Z,12Z,15Z,18Z)-Tetracosatetraenoyl Coenzyme A -> 3 H+ + 11 NADH + 12 Acetyl Coenzyme A + 11 Hydrogen Peroxide in the peroxisome. HMR 3055, no gene assigned.
- 10 NAD+ + 10 CoA + 10 Oxygen + 10 H2O + Tricosanoyl Coenzyme A -> 10 H+ + 10 NADH + 10 Acetyl Coenzyme A + 10 Hydrogen Peroxide + Propanoyl Coenzyme A in the peroxisome. HMR 3056 (EC 2.3.1.7), no gene assigned. PMID 16756494.
- Oxygen + Hexacosanoyl Coenzyme A -> Hydrogen Peroxide + (2E)-Hexacosenoyl Coenzyme A in the peroxisome. Acyl Coenzyme A Oxidase (EC 1.3.3.6), encoded by ACOX3 or ACOX1. PMID 7876265, 17458872.
- H2O + (2E)-Hexacosenoyl Coenzyme A -> 3-Hydroxyhexacosanoyl Coenzyme A in the peroxisome. Enoyl Coenzyme A Hydratase (EC 4.2.1.17), encoded by EHHADH. PMID 16385454, 8902629, 9089413.
- NAD+ + 3-Hydroxyhexacosanoyl Coenzyme A -> H+ + NADH + 3-Oxohexacosyl Coenzyme A in the peroxisome. 3-Hydroxyacyl Coenzyme A Dehydrogenase (EC 1.1.1.35, 1.1.1.211), encoded by EHHADH or HSD17B4. PMID 16385454, 8902629, 9089413.
- CoA + 3-Oxohexacosyl Coenzyme A -> Acetyl Coenzyme A + Tetracosanoyl Coenzyme A in the peroxisome. Acetyl Coenzyme A Acyltransferase (Tetracosanoyl Coenzyme A), Peroxisomal (EC 2.3.1.16), encoded by ACAA1. PMID 1679347.
- FAD + Docosanoyl Coenzyme A -> FADH2 + (2E)-Docosenoyl Coenzyme A in the mitochondrion. Medium-Chain Acyl Coenzyme A Dehydrogenase (EC 1.3.8.7, 1.3.8.8, 1.3.8.9, 1.3.99.-), encoded by ACADVL or ACADL or ACADM or ACAD9.
- H2O + (2E)-Docosenoyl Coenzyme A -> 3-Hydroxydocosanoyl Coenzyme A in the mitochondrion. Enoyl Coenzyme A Hydratase (EC 4.2.1.17), encoded by HADHA or ECHS1.
- NAD+ + 3-Hydroxydocosanoyl Coenzyme A -> H+ + NADH + 3-Oxodocosanoyl Coenzyme A in the mitochondrion. 3-Hydroxyacyl Coenzyme A Dehydrogenase (EC 1.1.1.35, 1.1.1.211), encoded by HSD17B10 or HADHA or HADH.
- CoA + 3-Oxodocosanoyl Coenzyme A -> Acetyl Coenzyme A + Arachidoyl Coenzyme A in the mitochondrion. Acetyl Coenzyme A C-Acyltransferase (EC 2.3.1.16, 1.1.1.211), encoded by HADHA or HADHB or ACAA2.
- FAD + Heneicosanoyl Coenzyme A -> FADH2 + (2E)-Heneicosenoyl Coenzyme A in the mitochondrion. Medium-Chain Acyl Coenzyme A Dehydrogenase (EC 1.3.8.7, 1.3.8.8, 1.3.8.9, 1.3.99.-), encoded by ACADVL or ACADL or ACADM or ACAD9.
- H2O + (2E)-Heneicosenoyl Coenzyme A -> 3-Hydroxyheneicosanoyl Coenzyme A in the mitochondrion. Enoyl Coenzyme A Hydratase (EC 4.2.1.17), encoded by HADHA or ECHS1.
- NAD+ + 3-Hydroxyheneicosanoyl Coenzyme A -> H+ + NADH + 3-Oxoheneicosanoyl Coenzyme A in the mitochondrion. 3-Hydroxyacyl Coenzyme A Dehydrogenase (EC 1.1.1.35, 1.1.1.211), encoded by HSD17B10 or HADHA or HADH.
- CoA + 3-Oxoheneicosanoyl Coenzyme A -> Acetyl Coenzyme A + Nonadecanoyl Coenzyme A in the mitochondrion. Acetyl Coenzyme A C-Acyltransferase (EC 2.3.1.16, 1.1.1.211), encoded by HADHA or HADHB or ACAA2.
- FAD + Nonadecanoyl Coenzyme A -> FADH2 + (2E)-Nonadecenoyl Coenzyme A in the mitochondrion. Medium-Chain Acyl Coenzyme A Dehydrogenase (EC 1.3.8.7, 1.3.8.8, 1.3.8.9, 1.3.99.-), encoded by ACADVL or ACADL or ACADM or ACAD9.
- H2O + (2E)-Nonadecenoyl Coenzyme A -> 3-Hydroxynonadecanoyl Coenzyme A in the mitochondrion. Enoyl Coenzyme A Hydratase (EC 4.2.1.17), encoded by HADHA or ECHS1.
- NAD+ + 3-Hydroxynonadecanoyl Coenzyme A -> H+ + NADH + 3-Oxononadecanoyl Coenzyme A in the mitochondrion. 3-Hydroxyacyl Coenzyme A Dehydrogenase (EC 1.1.1.35, 1.1.1.211), encoded by HSD17B10 or HADHA or HADH.
- CoA + 3-Oxononadecanoyl Coenzyme A -> Acetyl Coenzyme A + Heptadecanoyl Coenzyme A in the mitochondrion. Acetyl Coenzyme A C-Acyltransferase (EC 2.3.1.16, 1.1.1.211), encoded by HADHA or HADHB or ACAA2.
- FAD + Docosenoyl Coenzyme A -> FADH2 + Trans,Cis-2,13-Docosadienoyl Coenzyme A in the mitochondrion. Medium-Chain Acyl Coenzyme A Dehydrogenase (EC 1.3.8.7, 1.3.8.8, 1.3.8.9, 1.3.99.-), encoded by ACADVL or ACADL or ACADM or ACAD9.
- H2O + Trans,Cis-2,13-Docosadienoyl Coenzyme A -> 3(S)-Hydroxy-13Cis-Docosenoyl Coenzyme A in the mitochondrion. Enoyl Coenzyme A Hydratase (EC 4.2.1.17), encoded by HADHA or ECHS1.
- NAD+ + 3(S)-Hydroxy-13Cis-Docosenoyl Coenzyme A -> H+ + NADH + 3-Oxo-13Cis-Docosenoyl Coenzyme A in the mitochondrion. 3-Hydroxyacyl Coenzyme A Dehydrogenase (EC 1.1.1.35, 1.1.1.211), encoded by HSD17B10 or HADHA or HADH.
- CoA + 3-Oxo-13Cis-Docosenoyl Coenzyme A -> Acetyl Coenzyme A + 11Z-Eicosenoyl Coenzyme A in the mitochondrion. Acetyl Coenzyme A C-Acyltransferase (EC 2.3.1.16, 1.1.1.211), encoded by HADHA or HADHB or ACAA2.
- FAD + 11Z-Eicosenoyl Coenzyme A -> FADH2 + Trans,Cis-2,11-Eicosadienoyl Coenzyme A in the mitochondrion. Medium-Chain Acyl Coenzyme A Dehydrogenase (EC 1.3.8.7, 1.3.8.8, 1.3.8.9, 1.3.99.-), encoded by ACADVL or ACADL or ACADM or ACAD9.
- H2O + Trans,Cis-2,11-Eicosadienoyl Coenzyme A -> 3(S)-Hydroxy-11-Cis-Eicosenoyl Coenzyme A in the mitochondrion. Enoyl Coenzyme A Hydratase (EC 4.2.1.17), encoded by HADHA or ECHS1.
- NAD+ + 3(S)-Hydroxy-11-Cis-Eicosenoyl Coenzyme A -> H+ + NADH + 3-Oxo-11-Cis-Eicosenoyl Coenzyme A in the mitochondrion. 3-Hydroxyacyl Coenzyme A Dehydrogenase (EC 1.1.1.35, 1.1.1.211), encoded by HSD17B10 or HADHA or HADH.
- CoA + 3-Oxo-11-Cis-Eicosenoyl Coenzyme A -> Acetyl Coenzyme A + Octadecenoyl Coenzyme A (N-C18:1 Coenzyme A) in the mitochondrion. Acetyl Coenzyme A C-Acyltransferase (EC 2.3.1.16, 1.1.1.211), encoded by HADHA or HADHB or ACAA2.
- FAD + 13Z-Eicosenoyl Coenzyme A -> FADH2 + Trans,Cis-2,13-Eicosadienoyl Coenzyme A in the mitochondrion. Medium-Chain Acyl Coenzyme A Dehydrogenase (EC 1.3.8.7, 1.3.8.8, 1.3.8.9, 1.3.99.-), encoded by ACADVL or ACADL or ACADM or ACAD9.
- H2O + Trans,Cis-2,13-Eicosadienoyl Coenzyme A -> 3(S)-Hydroxy-13-Cis-Eicosenoyl Coenzyme A in the mitochondrion. Enoyl Coenzyme A Hydratase (EC 4.2.1.17), encoded by HADHA or ECHS1.
- NAD+ + 3(S)-Hydroxy-13-Cis-Eicosenoyl Coenzyme A -> H+ + NADH + 3-Oxo-13-Cis-Eicosenoyl Coenzyme A in the mitochondrion. 3-Hydroxyacyl Coenzyme A Dehydrogenase (EC 1.1.1.35, 1.1.1.211), encoded by HSD17B10 or HADHA or HADH.
- CoA + 3-Oxo-13-Cis-Eicosenoyl Coenzyme A -> Acetyl Coenzyme A + 11Z-Octadecenoyl Coenzyme A in the mitochondrion. Acetyl Coenzyme A C-Acyltransferase (EC 2.3.1.16, 1.1.1.211), encoded by HADHA or HADHB or ACAA2.
- FAD + 11Z-Octadecenoyl Coenzyme A -> FADH2 + Trans,Cis-Octadeca-2,11-Dienoyl Coenzyme A in the mitochondrion. Medium-Chain Acyl Coenzyme A Dehydrogenase (EC 1.3.8.7, 1.3.8.8, 1.3.8.9, 1.3.99.-), encoded by ACADVL or ACADL or ACADM or ACAD9.
- H2O + Trans,Cis-Octadeca-2,11-Dienoyl Coenzyme A -> (S)-3-Hydroxy-11-Cis-Octadecenoyl Coenzyme A in the mitochondrion. Enoyl Coenzyme A Hydratase (EC 4.2.1.17), encoded by HADHA or ECHS1.
- NAD+ + (S)-3-Hydroxy-11-Cis-Octadecenoyl Coenzyme A -> H+ + NADH + 3-Oxo-11-Cis-Octadecenoyl Coenzyme A in the mitochondrion. 3-Hydroxyacyl Coenzyme A Dehydrogenase (EC 1.1.1.35, 1.1.1.211), encoded by HSD17B10 or HADHA or HADH.
- CoA + 3-Oxo-11-Cis-Octadecenoyl Coenzyme A -> Acetyl Coenzyme A + Palmitoleyl Coenzyme A in the mitochondrion. Acetyl Coenzyme A C-Acyltransferase (EC 2.3.1.16, 1.1.1.211), encoded by HADHA or HADHB or ACAA2.
- Oxygen + 17Z-Hexacosenoyl Coenzyme A -> Hydrogen Peroxide + Trans,Cis-2,17-Hexacosadienoyl Coenzyme A in the peroxisome. Acyl Coenzyme A Oxidase (EC 1.3.3.6), encoded by ACOX3 or ACOX1.
- H2O + Trans,Cis-2,17-Hexacosadienoyl Coenzyme A -> 3(S)-Hydroxy-Hexacosenoyl Coenzyme A in the peroxisome. Enoyl Coenzyme A Hydratase (EC 4.2.1.17), encoded by EHHADH.
- NAD+ + 3(S)-Hydroxy-Hexacosenoyl Coenzyme A -> H+ + NADH + 3-Oxo-Hexacosenoyl Coenzyme A in the peroxisome. 3-Hydroxyacyl Coenzyme A Dehydrogenase (EC 1.1.1.35, 1.1.1.211), encoded by EHHADH or HSD17B4.
- CoA + 3-Oxo-Hexacosenoyl Coenzyme A -> Acetyl Coenzyme A + Cis-15-Tetracosenoyl Coenzyme A in the peroxisome. Acetyl Coenzyme A C-Acyltransferase (EC 2.3.1.16), encoded by ACAA1 or MYO5B.
- 3 NAD+ + 3 CoA + 3 Oxygen + 3 H2O + Cis-15-Tetracosenoyl Coenzyme A -> 3 H+ + 3 NADH + 3 Acetyl Coenzyme A + 3 Hydrogen Peroxide + Octadecenoyl Coenzyme A (N-C18:1 Coenzyme A) in the peroxisome. Beta Oxidation of Long Chain Fatty Acid (EC 4.2.1.74), encoded by (HSD17B4 and ACAA1 and ACOX1) or (ACOX1 and ACAA1 and EHHADH) or (ACOX1 and HSD17B4 and ACAA1) or (ACAA1 and ACOX1 and EHHADH). peroxisomal (very long chain FA) - in peroxisome, no fad, 1ste set of beta-ox is by acyl-coa oxidase (passes electrons directly to o2 -> h2o2) c24:1 -> c18:1 - 3 rounds beta-ox 4 step FAO lumped also includes EC 1.1.1.35, 1.1.1.211, 1.3.3.6, 4.2.1.17, 4.2.1.74 NJ